AGORA2 Helicobacter pylori 2017: Heme synthesis
Organism: Helicobacter pylori 2017
8 reactions and 8 genes.
Reactions are grouped by the subsystem they have in other AGORA2 strains.

reaction | equation | compartment | EC | gene rule | PMID
FCLTc: Ferrochelatase, Cytosol | Fe2+ + Protoporphyrin → 2 proton + Protoheme | cytoplasm | - | HP2017_RS05025 | -
G1SAT: glutamate-1-semialdehyde aminotransferase | L-Glutamate 1-semialdehyde ⇌ 5-Amino-4-oxopentanoate | cytoplasm | 5.4.3.8 | HP2017_RS01545 | -
PPBNGS: Porphobilinogen Synthase | 2 5-Amino-4-oxopentanoate → 2 Water + proton + Porphobilinogen | cytoplasm | 4.2.1.24 | HP2017_RS00820 | -
HMBS: Hydroxymethylbilane Synthase | Water + 4 Porphobilinogen → Hydroxymethylbilane + 4 Ammonium | cytoplasm | 2.5.1.61, 4.3.1.8 | HP2017_RS01195 | -
UPP3S: Uroporphyrinogen-Iii Synthase | Hydroxymethylbilane → Water + Uroporphyrinogen III | cytoplasm | 4.2.1.75 | WP_001207035.1 or HP2017_RS05790 | -
UPPDC1: Uroporphyrinogen Decarboxylase (Uroporphyrinogen Iii) | 4 proton + Uroporphyrinogen III → 4 Carbon dioxide + Coproporphyrinogen III | cytoplasm | 4.1.1.37 | HP2017_RS02870 | -
CPPPGO: Coproporphyrinogen Oxidase (O2 Required) | Coproporphyrinogen III + 2 proton + O2 → 2 Carbon dioxide + 2 Water + Protoporphyrinogen IX | cytoplasm | 1.3.3.3 | HP2017_RS05800 | -
UPPDC2b: uroporphyrinogen decarboxylase (uroporphyrinogen I) | UroporphyrinogenI + 4 proton → 4 Carbon dioxide + Coproporphyrinogen I | cytoplasm | 4.1.1.37 | HP2017_RS02870 | -